Path2Models BMID000000142674: Xylene degradation
Organism: Acinetobacter baumannii TYTH-1
9 reactions and 5 genes.
The model assigns no subsystems; reactions are grouped by the KEGG pathway of their KEGG reaction, so a group may be only a fragment of its pathway. Arrows are two-way because the pipeline did not curate directions.

- H(+) + p-toluate + dioxygen + NADPH <=> cis-1,2-dihydroxy-4-methylcyclohexa-3,5-diene-1-carboxylate + NADP(+) in the intracellular. R05291 (EC 1.14.12.-), encoded by M3Q_1569 or M3Q_1570 or M3Q_1571.
- H(+) + NADH(2-) + p-toluate + dioxygen <=> cis-1,2-dihydroxy-4-methylcyclohexa-3,5-diene-1-carboxylate + NAD(+) in the intracellular. R05290 (EC 1.14.12.-, 1.14.12.10), encoded by M3Q_1569 or M3Q_1570 or M3Q_1571.
- H(+) + NADH(2-) + CO(2) + 4-methylcatechol <=> H(+) + cis-1,2-dihydroxy-4-methylcyclohexa-3,5-diene-1-carboxylate + NAD(+) in the intracellular. cis-1,2-Dihydroxy-4-methylcyclohexa-3,5-diene-1-carboxylate:NAD+ oxidoreductase (decarboxylating) (EC 1.3.1.67), encoded by M3Q_1568.
- CO(2) + NADPH + 4-methylcatechol <=> cis-1,2-dihydroxy-4-methylcyclohexa-3,5-diene-1-carboxylate + NADP(+) in the intracellular. cis-1,2-Dihydroxy-4-methylcyclohexa-3,5-diene-1-carboxylate:NADP+ oxidoreductase (decarboxylating) (EC 1.3.1.67), encoded by M3Q_1568.
- H(+) + NADH(2-) + dioxygen + o-toluate <=> 1,6-dihydroxy-2-methylcyclohexa-2,4-diene-1-carboxylate + NAD(+) in the intracellular. R05428 (EC 1.14.12.-), encoded by M3Q_1569 or M3Q_1570 or M3Q_1571.
- 1,6-dihydroxy-2-methylcyclohexa-2,4-diene-1-carboxylate + NAD(+) <=> NADH(2-) + 3-methylcatechol + CO(2) in the intracellular. 1,2-Dihydroxy-6-methylcyclohexa-3,5-dienecarboxylate:NAD+ oxidoreductase (decarboxylating) (EC 1.3.1.68), encoded by M3Q_1568.
- H(+) + NAD(+) + 1,2-Dihydroxy-3-methylcyclohexa-3,5-dienecarboxylate <=> H(+) + NADH(2-) + 3-methylcatechol + CO(2) in the intracellular. 1,6-dihydroxy-5-methylcyclohexa-2,4-dienecarboxylate:NAD+ oxidoreductase (decarboxylating) (EC 1.3.1.-), encoded by M3Q_1568.
- H(+) + NADH(2-) + dioxygen + m-toluate <=> NAD(+) + 1,2-Dihydroxy-3-methylcyclohexa-3,5-dienecarboxylate in the intracellular. R05665 (EC 1.14.12.-, 1.14.12.10), encoded by M3Q_1569 or M3Q_1570 or M3Q_1571.
- H(+) + NADH(2-) + dioxygen + p-cumate <=> cis-5,6-dihydroxy-4-isopropylcyclohexa-1,3-dienecarboxylate + NAD(+) in the intracellular. R05247 (EC 1.13.11.-, 1.14.12.-), encoded by M3Q_1244.